A KEGG organism pathway
Organism: Psychrobacter sp. YP14 (Prokaryotes > Bacteria > other Gammaproteobacteria > Psychrobacter) (part 2 of 7)
Projected from a reference pathway through KEGG orthologs, so not all of it need apply to this organism.

Reaction sequence 7:
2. 1-(5-Phospho-D-ribosyl)-ATP <=> Phosphoribosyl-AMP. 1-(5-Phospho-D-ribosyl)-ATP + H2O <=> Phosphoribosyl-AMP + Diphosphate (R04035, EC 3.6.1.31). Catalysed by phosphoribosyl-AMP cyclohydrolase / phosphoribosyl-ATP pyrophosphohydrolase: DLE54_11255.
3. Phosphoribosyl-AMP <=> 5-(5-Phospho-D-ribosylaminoformimino)-1-(5-phosphoribosyl)-imidazole-4-carboxamide. Phosphoribosyl-AMP + H2O <=> 5-(5-Phospho-D-ribosylaminoformimino)-1-(5-phosphoribosyl)-imidazole-4-carboxamide (R04037, EC 3.5.4.19). Catalysed by phosphoribosyl-AMP cyclohydrolase / phosphoribosyl-ATP pyrophosphohydrolase: DLE54_11255.
4. 5-(5-Phospho-D-ribosylaminoformimino)-1-(5-phosphoribosyl)-imidazole-4-carboxamide <=> N-(5'-Phospho-D-1'-ribulosylformimino)-5-amino-1-(5''-phospho-D-ribosyl)-4-imidazolecarboxamide (R04640, EC 5.3.1.16). Catalysed by phosphoribosylformimino-5-aminoimidazole carboxamide ribotide isomerase: hisA (DLE54_00565).
5. N-(5'-Phospho-D-1'-ribulosylformimino)-5-amino-1-(5''-phospho-D-ribosyl)-4-imidazolecarboxamide <=> D-erythro-1-(Imidazol-4-yl)glycerol 3-phosphate. N-(5'-Phospho-D-1'-ribulosylformimino)-5-amino-1-(5''-phospho-D-ribosyl)-4-imidazolecarboxamide + L-Glutamine <=> D-erythro-1-(Imidazol-4-yl)glycerol 3-phosphate + 1-(5'-Phosphoribosyl)-5-amino-4-imidazolecarboxamide + L-Glutamate (R04558, EC 4.3.2.10). Catalysed by imidazole glycerol-phosphate synthase subunit HisF: DLE54_11080; imidazole glycerol-phosphate synthase subunit HisH: DLE54_00350.
6. D-erythro-1-(Imidazol-4-yl)glycerol 3-phosphate <=> 3-(Imidazol-4-yl)-2-oxopropyl phosphate. D-erythro-1-(Imidazol-4-yl)glycerol 3-phosphate <=> 3-(Imidazol-4-yl)-2-oxopropyl phosphate + H2O (R03457, EC 4.2.1.19). Catalysed by imidazoleglycerol-phosphate dehydratase: DLE54_00345.
7. 3-(Imidazol-4-yl)-2-oxopropyl phosphate <=> L-Histidinol phosphate. L-Histidinol phosphate + 2-Oxoglutarate <=> 3-(Imidazol-4-yl)-2-oxopropyl phosphate + L-Glutamate (R03243, EC 2.6.1.9). Catalysed by histidinol-phosphate aminotransferase: DLE54_02590, DLE54_06110.
8. L-Histidinol phosphate <=> L-Histidinol. L-Histidinol phosphate + H2O <=> L-Histidinol + Orthophosphate (R03013, EC 3.1.3.15). Catalysed by histidinol-phosphatase: DLE54_04205.
9. L-Histidinol <=> L-Histidinal. L-Histidinol + NAD+ <=> L-Histidinal + NADH + H+ (R03012, EC 1.1.1.23). Catalysed by histidinol dehydrogenase: hisD (DLE54_02585).
10. L-Histidinal <=> L-Histidine. L-Histidinal + H2O + NAD+ <=> L-Histidine + NADH + H+ (R01163, EC 1.1.1.23). Catalysed by histidinol dehydrogenase: hisD.

Reaction sequence 8:
1. L-Aspartate <=> 4-Phospho-L-aspartate. ATP + L-Aspartate <=> ADP + 4-Phospho-L-aspartate (R00480, EC 2.7.2.4). Catalysed by aspartate kinase: DLE54_07450.
2. 4-Phospho-L-aspartate <=> L-Aspartate 4-semialdehyde. L-Aspartate 4-semialdehyde + Orthophosphate + NADP+ <=> 4-Phospho-L-aspartate + NADPH + H+ (R02291, EC 1.2.1.11). Catalysed by aspartate-semialdehyde dehydrogenase: asd (DLE54_08370).
3. L-Aspartate 4-semialdehyde <=> (2S,4S)-4-Hydroxy-2,3,4,5-tetrahydrodipicolinate. L-Aspartate 4-semialdehyde + Pyruvate <=> (2S,4S)-4-Hydroxy-2,3,4,5-tetrahydrodipicolinate + H2O (R10147, EC 4.3.3.7). Catalysed by 4-hydroxy-tetrahydrodipicolinate synthase: DLE54_10155.
4. (2S,4S)-4-Hydroxy-2,3,4,5-tetrahydrodipicolinate <=> 2,3,4,5-Tetrahydrodipicolinate. 2,3,4,5-Tetrahydrodipicolinate + NAD+ + H2O <=> (2S,4S)-4-Hydroxy-2,3,4,5-tetrahydrodipicolinate + NADH + H+ (R04198, EC 1.17.1.8). Catalysed by 4-hydroxy-tetrahydrodipicolinate reductase: DLE54_00235. Alternatively: 2,3,4,5-Tetrahydrodipicolinate + NADP+ + H2O <=> (2S,4S)-4-Hydroxy-2,3,4,5-tetrahydrodipicolinate + NADPH + H+ (R04199, EC 1.17.1.8). Catalysed by 4-hydroxy-tetrahydrodipicolinate reductase: DLE54_00235.
5. 2,3,4,5-Tetrahydrodipicolinate <=> N-Succinyl-2-L-amino-6-oxoheptanedioate. Succinyl-CoA + 2,3,4,5-Tetrahydrodipicolinate + H2O <=> CoA + N-Succinyl-2-L-amino-6-oxoheptanedioate (R04365, EC 2.3.1.117). Catalysed by 2,3,4,5-tetrahydropyridine-2,6-dicarboxylate N-succinyltransferase: dapD (DLE54_04530).
6. N-Succinyl-2-L-amino-6-oxoheptanedioate <=> N-Succinyl-LL-2,6-diaminoheptanedioate. N-Succinyl-LL-2,6-diaminoheptanedioate + 2-Oxoglutarate <=> N-Succinyl-2-L-amino-6-oxoheptanedioate + L-Glutamate (R04475, EC 2.6.1.17). Catalysed by acetylornithine/N-succinyldiaminopimelate aminotransferase: DLE54_06555; N-succinyldiaminopimelate aminotransferase: dapC (DLE54_02840).
7. N-Succinyl-LL-2,6-diaminoheptanedioate <=> LL-2,6-Diaminoheptanedioate. N-Succinyl-LL-2,6-diaminoheptanedioate + H2O <=> Succinate + LL-2,6-Diaminoheptanedioate (R02734, EC 3.5.1.18). Catalysed by succinyl-diaminopimelate desuccinylase: DLE54_03330.
8. LL-2,6-Diaminoheptanedioate <=> meso-2,6-Diaminoheptanedioate (R02735, EC 5.1.1.7). Catalysed by diaminopimelate epimerase: DLE54_01775.
9. meso-2,6-Diaminoheptanedioate <=> L-Lysine. meso-2,6-Diaminoheptanedioate <=> L-Lysine + CO2 (R00451, EC 4.1.1.20). Catalysed by diaminopimelate decarboxylase: lysA (DLE54_01765).

Reaction sequence 9:
1. ADP <=> dADP. dADP + Thioredoxin disulfide + H2O <=> Thioredoxin + ADP (R02017, EC 1.17.4.1). Catalysed by ribonucleoside-diphosphate reductase alpha chain: DLE54_07275; ribonucleoside-diphosphate reductase beta chain: DLE54_07280.
2. dADP <=> dATP. ATP + dADP <=> ADP + dATP (R01137, EC 2.7.4.6). Catalysed by nucleoside-diphosphate kinase: DLE54_08980.
3. New starting compound: GDP <=> dGDP. dGDP + Thioredoxin disulfide + H2O <=> GDP + Thioredoxin (R02019, EC 1.17.4.1). Catalysed by ribonucleoside-diphosphate reductase alpha chain: DLE54_07275; ribonucleoside-diphosphate reductase beta chain: DLE54_07280.
4. dGDP <=> dGTP. ATP + dGDP <=> ADP + dGTP (R01857, EC 2.7.4.6). Catalysed by nucleoside-diphosphate kinase: DLE54_08980.
5. New starting compound: CDP <=> dCDP. dCDP + Thioredoxin disulfide + H2O <=> Thioredoxin + CDP (R02024, EC 1.17.4.1). Catalysed by ribonucleoside-diphosphate reductase alpha chain: DLE54_07275; ribonucleoside-diphosphate reductase beta chain: DLE54_07280.
6. dCDP <=> dCTP. ATP + dCDP <=> ADP + dCTP (R02326, EC 2.7.4.6). Catalysed by nucleoside-diphosphate kinase: DLE54_08980.
7. New starting compound: UDP <=> dUDP. dUDP + Thioredoxin disulfide + H2O <=> Thioredoxin + UDP (R02018, EC 1.17.4.1). Catalysed by ribonucleoside-diphosphate reductase alpha chain: DLE54_07275; ribonucleoside-diphosphate reductase beta chain: DLE54_07280.
8. dUDP <=> dUTP. ATP + dUDP <=> ADP + dUTP (R02331, EC 2.7.4.6). Catalysed by nucleoside-diphosphate kinase: DLE54_08980.

Reaction sequence 10:
1. L-Glutamyl-tRNA(Glu) <=> (S)-4-Amino-5-oxopentanoate. Reaction R04109 (DLE54_01570), as in step 2 of reaction sequence 6.
2. (S)-4-Amino-5-oxopentanoate <=> 5-Aminolevulinate. Reaction R02272 (hemL), as in step 3 of reaction sequence 6.
3. 5-Aminolevulinate <=> Porphobilinogen. Reaction R00036 (DLE54_08545), as in step 4 of reaction sequence 6.
4. Porphobilinogen <=> Hydroxymethylbilane. Reaction R00084 (DLE54_10935), as in step 5 of reaction sequence 6.
5. Hydroxymethylbilane <=> Uroporphyrinogen III. Reaction R03165 (DLE54_10930), as in step 6 of reaction sequence 6.
6. Uroporphyrinogen III <=> Precorrin 2. 2 S-Adenosyl-L-methionine + Uroporphyrinogen III <=> 2 S-Adenosyl-L-homocysteine + Precorrin 2 (R03194, EC 2.1.1.107). Catalysed by uroporphyrin-III C-methyltransferase / precorrin-2 dehydrogenase / sirohydrochlorin ferrochelatase: cobA (DLE54_05510); uroporphyrin-III C-methyltransferase: cobA (DLE54_07100).
7. Precorrin 2 <=> Sirohydrochlorin. Precorrin 2 + NAD+ <=> Sirohydrochlorin + NADH + H+ (R03947, EC 1.3.1.76). Catalysed by uroporphyrin-III C-methyltransferase / precorrin-2 dehydrogenase / sirohydrochlorin ferrochelatase: cobA.
8. Sirohydrochlorin <=> Siroheme. Siroheme + 2 H+ <=> Fe2+ + Sirohydrochlorin (R02864, EC 4.99.1.4). Catalysed by uroporphyrin-III C-methyltransferase / precorrin-2 dehydrogenase / sirohydrochlorin ferrochelatase: cobA.

Reaction sequence 11:
1. GTP <=> Formamidopyrimidine nucleoside triphosphate. GTP + H2O <=> Formamidopyrimidine nucleoside triphosphate (R00428, EC 3.5.4.16). Catalysed by GTP cyclohydrolase IA: folE (DLE54_04820).
2. Formamidopyrimidine nucleoside triphosphate <=> 2,5-Diaminopyrimidine nucleoside triphosphate. Formamidopyrimidine nucleoside triphosphate + H2O <=> 2,5-Diaminopyrimidine nucleoside triphosphate + Formate (R05046, EC 3.5.4.16). Catalysed by GTP cyclohydrolase IA: folE.
3. 2,5-Diaminopyrimidine nucleoside triphosphate <=> 2,5-Diamino-6-(5'-triphosphoryl-3',4'-trihydroxy-2'-oxopentyl)-amino-4-oxopyrimidine (R05048, EC 3.5.4.16). Catalysed by GTP cyclohydrolase IA: folE.
4. 2,5-Diamino-6-(5'-triphosphoryl-3',4'-trihydroxy-2'-oxopentyl)-amino-4-oxopyrimidine <=> 7,8-Dihydroneopterin 3'-triphosphate. 7,8-Dihydroneopterin 3'-triphosphate + H2O <=> 2,5-Diamino-6-(5'-triphosphoryl-3',4'-trihydroxy-2'-oxopentyl)-amino-4-oxopyrimidine (R04639, EC 3.5.4.16). Catalysed by GTP cyclohydrolase IA: folE.
5. 7,8-Dihydroneopterin 3'-triphosphate <=> 6-Carboxy-5,6,7,8-tetrahydropterin. 7,8-Dihydroneopterin 3'-triphosphate + H2O <=> 6-Carboxy-5,6,7,8-tetrahydropterin + Acetaldehyde + Triphosphate (R09959, EC 4.1.2.50). Catalysed by 6-pyruvoyltetrahydropterin/6-carboxytetrahydropterin synthase: DLE54_04105.
6. 6-Carboxy-5,6,7,8-tetrahydropterin <=> 7-Carboxy-7-carbaguanine. 6-Carboxy-5,6,7,8-tetrahydropterin <=> 7-Carboxy-7-carbaguanine + Ammonia (R10002, EC 4.3.99.3). Catalysed by 7-carboxy-7-deazaguanine synthase: DLE54_04525.
7. 7-Carboxy-7-carbaguanine <=> 7-Cyano-7-carbaguanine. 2 ATP + Ammonia + 7-Carboxy-7-carbaguanine <=> 2 AMP + 2 Diphosphate + 7-Cyano-7-carbaguanine (R09978, EC 6.3.4.20). Catalysed by 7-cyano-7-deazaguanine synthase: queC (DLE54_08230).
8. 7-Cyano-7-carbaguanine <=> 7-Aminomethyl-7-carbaguanine. 7-Aminomethyl-7-carbaguanine + 2 NADP+ <=> 7-Cyano-7-carbaguanine + 2 NADPH + 2 H+ (R07605, EC 1.7.1.13). Catalysed by 7-cyano-7-deazaguanine reductase: DLE54_03165.

Reaction sequence 12:
1. Oxaloacetate + Propanoyl-CoA <=> 2-Methylcitrate. 2-Methylcitrate + CoA <=> Propanoyl-CoA + Oxaloacetate + H2O (R00931, EC 2.3.3.5). Catalysed by 2-methylcitrate synthase: DLE54_05840.
2. 2-Methylcitrate <=> 2-Methyl-trans-aconitate. 2-Methylcitrate <=> 2-Methyl-trans-aconitate + H2O (R11263, EC 4.2.1.117). Catalysed by 2-methylcitrate dehydratase (2-methyl-trans-aconitate forming): DLE54_05845.
3. 2-Methyl-trans-aconitate <=> (Z)-But-2-ene-1,2,3-tricarboxylate (R11264, EC 5.3.3.-). Catalysed by 2-methylaconitate isomerase: prpF (DLE54_05850).
4. (Z)-But-2-ene-1,2,3-tricarboxylate <=> (2S,3R)-3-Hydroxybutane-1,2,3-tricarboxylate. (2S,3R)-3-Hydroxybutane-1,2,3-tricarboxylate <=> (Z)-But-2-ene-1,2,3-tricarboxylate + H2O (R04425, EC 4.2.1.99). Catalysed by aconitate hydratase 2 / 2-methylisocitrate dehydratase: acnB; aconitate hydratase A / 2-methylisocitrate dehydratase: acnA.
5. (2S,3R)-3-Hydroxybutane-1,2,3-tricarboxylate <=> Succinate. (2S,3R)-3-Hydroxybutane-1,2,3-tricarboxylate <=> Pyruvate + Succinate (R00409, EC 4.1.3.30). Catalysed by isocitrate/methylisocitrate lyase: DLE54_06685; methylisocitrate lyase: DLE54_05835.
6. Succinate <=> Fumarate. Reaction R02164 (DLE54_01315, sdhB, sdhC, sdhD), as in step 8 of reaction sequence 3.
7. Fumarate <=> (S)-Malate. Reaction R01082 (fumC), as in step 9 of reaction sequence 3.
8. (S)-Malate <=> Oxaloacetate. Reaction R00342 (DLE54_08810), as in step 10 of reaction sequence 3.

Reaction sequence 13:
1. Phosphoenolpyruvate + D-Erythrose 4-phosphate <=> 2-Dehydro-3-deoxy-D-arabino-heptonate 7-phosphate. Phosphoenolpyruvate + D-Erythrose 4-phosphate + H2O <=> 2-Dehydro-3-deoxy-D-arabino-heptonate 7-phosphate + Orthophosphate (R01826, EC 2.5.1.54). Catalysed by 3-deoxy-7-phosphoheptulonate synthase: DLE54_04650.
2. 2-Dehydro-3-deoxy-D-arabino-heptonate 7-phosphate <=> 3-Dehydroquinate. 2-Dehydro-3-deoxy-D-arabino-heptonate 7-phosphate <=> 3-Dehydroquinate + Orthophosphate (R03083, EC 4.2.3.4). Catalysed by 3-dehydroquinate synthase: DLE54_02055.
3. 3-Dehydroquinate <=> 3-Dehydroshikimate. 3-Dehydroquinate <=> 3-Dehydroshikimate + H2O (R03084, EC 4.2.1.10). Catalysed by 3-dehydroquinate dehydratase II: aroQ (DLE54_03850).
4. 3-Dehydroshikimate <=> Shikimate. Shikimate + NADP+ <=> 3-Dehydroshikimate + NADPH + H+ (R02413, EC 1.1.1.25). Catalysed by shikimate dehydrogenase: DLE54_00660.
5. Shikimate <=> Shikimate 3-phosphate. ATP + Shikimate <=> ADP + Shikimate 3-phosphate (R02412, EC 2.7.1.71). Catalysed by shikimate kinase: DLE54_02050.
6. Shikimate 3-phosphate <=> 5-O-(1-Carboxyvinyl)-3-phosphoshikimate. Phosphoenolpyruvate + Shikimate 3-phosphate <=> Orthophosphate + 5-O-(1-Carboxyvinyl)-3-phosphoshikimate (R03460, EC 2.5.1.19). Catalysed by cyclohexadieny/prephenate dehydrogenase / 3-phosphoshikimate 1-carboxyvinyltransferase: DLE54_06105.
7. 5-O-(1-Carboxyvinyl)-3-phosphoshikimate <=> Chorismate. 5-O-(1-Carboxyvinyl)-3-phosphoshikimate <=> Chorismate + Orthophosphate (R01714, EC 4.2.3.5). Catalysed by chorismate synthase: DLE54_04690.

Reaction sequence 14:
1. D-Fructose 6-phosphate <=> D-Glucosamine 6-phosphate. L-Glutamine + D-Fructose 6-phosphate <=> L-Glutamate + D-Glucosamine 6-phosphate (R00768, EC 2.6.1.16). Catalysed by glutamine---fructose-6-phosphate transaminase (isomerizing): glmS (DLE54_11050).
2. D-Glucosamine 6-phosphate <=> alpha-D-Glucosamine 1-phosphate. alpha-D-Glucosamine 1-phosphate <=> D-Glucosamine 6-phosphate (R02060, EC 5.4.2.10). Catalysed by phosphoglucosamine mutase: DLE54_06165.
3. alpha-D-Glucosamine 1-phosphate <=> N-Acetyl-alpha-D-glucosamine 1-phosphate. Acetyl-CoA + alpha-D-Glucosamine 1-phosphate <=> CoA + N-Acetyl-alpha-D-glucosamine 1-phosphate (R05332, EC 2.3.1.157). Catalysed by bifunctional UDP-N-acetylglucosamine pyrophosphorylase / glucosamine-1-phosphate N-acetyltransferase: glmU (DLE54_11055).
4. N-Acetyl-alpha-D-glucosamine 1-phosphate <=> UDP-N-acetyl-alpha-D-glucosamine. UTP + N-Acetyl-alpha-D-glucosamine 1-phosphate <=> Diphosphate + UDP-N-acetyl-alpha-D-glucosamine (R00416, EC 2.7.7.23). Catalysed by bifunctional UDP-N-acetylglucosamine pyrophosphorylase / glucosamine-1-phosphate N-acetyltransferase: glmU.
5. UDP-N-acetyl-alpha-D-glucosamine <=> UDP-N-acetyl-3-(1-carboxyvinyl)-D-glucosamine. Phosphoenolpyruvate + UDP-N-acetyl-alpha-D-glucosamine <=> UDP-N-acetyl-3-(1-carboxyvinyl)-D-glucosamine + Orthophosphate (R00660, EC 2.5.1.7). Catalysed by UDP-N-acetylglucosamine 1-carboxyvinyltransferase: murA (DLE54_02575).
6. UDP-N-acetyl-3-(1-carboxyvinyl)-D-glucosamine <=> UDP-N-acetylmuramate. UDP-N-acetylmuramate + NAD+ <=> UDP-N-acetyl-3-(1-carboxyvinyl)-D-glucosamine + NADH + H+ (R03191, EC 1.3.1.98). Catalysed by UDP-N-acetylmuramate dehydrogenase: DLE54_03880. Alternatively: UDP-N-acetylmuramate + NADP+ <=> UDP-N-acetyl-3-(1-carboxyvinyl)-D-glucosamine + NADPH + H+ (R03192, EC 1.3.1.98). Catalysed by UDP-N-acetylmuramate dehydrogenase: DLE54_03880.

Reaction sequence 15:
1. Chorismate <=> Anthranilate. Chorismate + Ammonia <=> Anthranilate + Pyruvate + H2O (R00985, EC 4.1.3.27). Catalysed by anthranilate synthase component I: DLE54_05715; anthranilate synthase component II: DLE54_05710, DLE54_07630. Alternatively: Chorismate + L-Glutamine <=> Anthranilate + Pyruvate + L-Glutamate (R00986, EC 4.1.3.27). Catalysed by anthranilate synthase component I: DLE54_05715; anthranilate synthase component II: DLE54_05710, DLE54_07630.
2. Anthranilate <=> N-(5-Phospho-D-ribosyl)anthranilate. N-(5-Phospho-D-ribosyl)anthranilate + Diphosphate <=> Anthranilate + 5-Phospho-alpha-D-ribose 1-diphosphate (R01073, EC 2.4.2.18). Catalysed by anthranilate phosphoribosyltransferase: trpD (DLE54_07635).
3. N-(5-Phospho-D-ribosyl)anthranilate <=> 1-(2-Carboxyphenylamino)-1-deoxy-D-ribulose 5-phosphate (R03509, EC 5.3.1.24). Catalysed by phosphoribosylanthranilate isomerase: DLE54_03765.
4. 1-(2-Carboxyphenylamino)-1-deoxy-D-ribulose 5-phosphate <=> Indoleglycerol phosphate. 1-(2-Carboxyphenylamino)-1-deoxy-D-ribulose 5-phosphate <=> Indoleglycerol phosphate + CO2 + H2O (R03508, EC 4.1.1.48). Catalysed by indole-3-glycerol phosphate synthase: DLE54_07640.
5. Indoleglycerol phosphate <=> L-Tryptophan. L-Serine + Indoleglycerol phosphate <=> L-Tryptophan + D-Glyceraldehyde 3-phosphate + H2O (R02722, EC 4.2.1.20). Catalysed by tryptophan synthase alpha chain: DLE54_03780; tryptophan synthase beta chain: trpB (DLE54_03775), trpB (DLE54_06745).

Reaction sequence 16:
1. L-Glutamate <=> N-Acetyl-L-glutamate. Acetyl-CoA + L-Glutamate <=> CoA + N-Acetyl-L-glutamate (R00259, EC 2.3.1.1). Catalysed by glutamate N-acetyltransferase / amino-acid N-acetyltransferase: argJ (DLE54_06150); amino-acid N-acetyltransferase: DLE54_10830; N-acetylglutamate synthase: DLE54_00065.
2. N-Acetyl-L-glutamate <=> N-Acetyl-L-glutamate 5-phosphate. ATP + N-Acetyl-L-glutamate <=> ADP + N-Acetyl-L-glutamate 5-phosphate (R02649, EC 2.7.2.8). Catalysed by acetylglutamate kinase: argB (DLE54_08575).
3. N-Acetyl-L-glutamate 5-phosphate <=> N-Acetyl-L-glutamate 5-semialdehyde. N-Acetyl-L-glutamate 5-semialdehyde + Orthophosphate + NADP+ <=> N-Acetyl-L-glutamate 5-phosphate + NADPH + H+ (R03443, EC 1.2.1.38). Catalysed by N-acetyl-gamma-glutamyl-phosphate reductase: DLE54_07380.
4. N-Acetyl-L-glutamate 5-semialdehyde <=> N-Acetylornithine. N-Acetylornithine + 2-Oxoglutarate <=> N-Acetyl-L-glutamate 5-semialdehyde + L-Glutamate (R02283, EC 2.6.1.11). Catalysed by acetylornithine/N-succinyldiaminopimelate aminotransferase: DLE54_06555.
5. N-Acetylornithine <=> L-Ornithine. N-Acetylornithine + H2O <=> Acetate + L-Ornithine (R00669, EC 3.5.1.16). Catalysed by acetylornithine deacetylase: argE (DLE54_08830). Alternatively: N-Acetylornithine + L-Glutamate <=> L-Ornithine + N-Acetyl-L-glutamate (R02282, EC 2.3.1.35). Catalysed by glutamate N-acetyltransferase / amino-acid N-acetyltransferase: argJ.

Reaction sequence 17:
1. Acetyl-CoA + Oxaloacetate <=> Citrate. Reaction R00351 (gltA, DLE54_05840), as in step 1 of reaction sequence 3.
2. Citrate <=> cis-Aconitate. Reaction R01325 (acnB, acnA), as in step 2 of reaction sequence 3.
3. cis-Aconitate <=> Isocitrate. Reaction R01900 (acnB, acnA), as in step 2 of reaction sequence 3.
4. Isocitrate <=> Glyoxylate. Isocitrate <=> Succinate + Glyoxylate (R00479, EC 4.1.3.1). Catalysed by isocitrate/methylisocitrate lyase: DLE54_06685.
5. Acetyl-CoA + Glyoxylate <=> (S)-Malate. (S)-Malate + CoA <=> Acetyl-CoA + H2O + Glyoxylate (R00472, EC 2.3.3.9). Catalysed by malate synthase: DLE54_07770.
6. (S)-Malate <=> Oxaloacetate. Reaction R00342 (DLE54_08810), as in step 10 of reaction sequence 3.

Reaction sequence 18:
1. L-Aspartate <=> 4-Phospho-L-aspartate. Reaction R00480 (DLE54_07450), as in step 1 of reaction sequence 8.
2. 4-Phospho-L-aspartate <=> L-Aspartate 4-semialdehyde. Reaction R02291 (asd), as in step 2 of reaction sequence 8.
3. L-Aspartate 4-semialdehyde <=> L-Homoserine. L-Homoserine + NAD+ <=> L-Aspartate 4-semialdehyde + NADH + H+ (R01773, EC 1.1.1.3). Catalysed by homoserine dehydrogenase: DLE54_09545. Alternatively: L-Homoserine + NADP+ <=> L-Aspartate 4-semialdehyde + NADPH + H+ (R01775, EC 1.1.1.3). Catalysed by homoserine dehydrogenase: DLE54_09545.
4. L-Homoserine <=> O-Phospho-L-homoserine. ATP + L-Homoserine <=> ADP + O-Phospho-L-homoserine (R01771, EC 2.7.1.39). Catalysed by homoserine kinase type II: DLE54_11090.
5. O-Phospho-L-homoserine <=> L-Threonine. O-Phospho-L-homoserine + H2O <=> L-Threonine + Orthophosphate (R01466, EC 4.2.3.1). Catalysed by threonine synthase: DLE54_11555.

Reaction sequence 19:
1. UDP <=> dUDP. Reaction R02018 (DLE54_07275, DLE54_07280), as in step 7 of reaction sequence 9.
2. dUDP <=> dUTP. Reaction R02331 (DLE54_08980), as in step 8 of reaction sequence 9.
3. dUTP <=> dUMP. dUTP + H2O <=> dUMP + Diphosphate (R02100, EC 3.6.1.23). Catalysed by dUTP diphosphatase: DLE54_08565.
4. dUMP <=> dTMP. dUMP + 5,10-Methylenetetrahydrofolate <=> Dihydrofolate + dTMP (R02101, EC 2.1.1.45). Catalysed by thymidylate synthase: DLE54_11315.
5. dTMP <=> dTDP. ATP + dTMP <=> ADP + dTDP (R02094, EC 2.7.4.9). Catalysed by dTMP kinase: DLE54_00680.
6. dTDP <=> dTTP. ATP + dTDP <=> ADP + dTTP (R02093, EC 2.7.4.6). Catalysed by nucleoside-diphosphate kinase: DLE54_08980.

Reaction sequence 20 (genes listed for only part of it):
1. AMP <=> IMP. Reaction R00181. No gene is listed for this step.
2. IMP <=> Inosine. IMP + H2O <=> Inosine + Orthophosphate (R01126, EC 3.1.3.5). Catalysed by 5'-nucleotidase: DLE54_10210.
3. From the substrate of step 1: AMP <=> Adenosine. AMP + H2O <=> Adenosine + Orthophosphate (R00183, EC 3.1.3.5). Catalysed by 5'-nucleotidase: DLE54_10210.
4. Adenosine <=> Inosine. Adenosine + H2O <=> Inosine + Ammonia (R01560, EC 3.5.4.4). Catalysed by purine-nucleoside/S-methyl-5'-thioadenosine phosphorylase / adenosine deaminase: DLE54_07245.
5. Inosine <=> Hypoxanthine. Inosine + Orthophosphate <=> Hypoxanthine + alpha-D-Ribose 1-phosphate (R01863, EC 2.4.2.1). Catalysed by purine-nucleoside/S-methyl-5'-thioadenosine phosphorylase / adenosine deaminase: DLE54_07245; purine/pyrimidine-nucleoside phosphorylase: DLE54_00785, DLE54_04345.
6. Hypoxanthine <=> Xanthine. Hypoxanthine + NAD+ + H2O <=> Xanthine + NADH + H+ (R01768, EC 1.17.1.4). Catalysed by xanthine dehydrogenase YagR molybdenum-binding subunit: DLE54_05135; xanthine dehydrogenase YagS FAD-binding subunit: DLE54_05130; xanthine dehydrogenase YagT iron-sulfur-binding subunit: DLE54_05125.
7. Xanthine <=> Urate. Xanthine + NAD+ + H2O <=> Urate + NADH + H+ (R02103, EC 1.17.1.4). Catalysed by xanthine dehydrogenase YagR molybdenum-binding subunit: DLE54_05135; xanthine dehydrogenase YagS FAD-binding subunit: DLE54_05130; xanthine dehydrogenase YagT iron-sulfur-binding subunit: DLE54_05125.

Reaction sequence 21:
1. IMP <=> Xanthosine 5'-phosphate. IMP + NAD+ + H2O <=> Xanthosine 5'-phosphate + NADH + H+ (R01130, EC 1.1.1.205). Catalysed by IMP dehydrogenase: DLE54_06170.
2. Xanthosine 5'-phosphate <=> GMP. ATP + Xanthosine 5'-phosphate + Ammonia <=> AMP + Diphosphate + GMP (R01230, EC 6.3.5.2). Catalysed by GMP synthase (glutamine-hydrolysing): DLE54_00085. Alternatively: ATP + Xanthosine 5'-phosphate + L-Glutamine + H2O <=> AMP + Diphosphate + GMP + L-Glutamate (R01231, EC 6.3.5.2). Catalysed by GMP synthase (glutamine-hydrolysing): DLE54_00085.
3. GMP <=> GDP. ATP + GMP <=> ADP + GDP (R00332, EC 2.7.4.8). Catalysed by guanylate kinase: DLE54_02955.
4. GDP <=> GTP. ATP + GDP <=> ADP + GTP (R00330, EC 2.7.4.6). Catalysed by nucleoside-diphosphate kinase: DLE54_08980.

Reaction sequence 22:
1. UMP <=> UDP. ATP + UMP <=> ADP + UDP (R00158, EC 2.7.4.22). Catalysed by uridylate kinase: DLE54_08425.
2. UDP <=> UTP. ATP + UDP <=> ADP + UTP (R00156, EC 2.7.4.6). Catalysed by nucleoside-diphosphate kinase: DLE54_08980.
3. UTP <=> CTP. ATP + UTP + Ammonia <=> ADP + Orthophosphate + CTP (R00571, EC 6.3.4.2). Catalysed by CTP synthase: pyrG (DLE54_07760). Alternatively: ATP + UTP + L-Glutamine + H2O <=> ADP + Orthophosphate + CTP + L-Glutamate (R00573, EC 6.3.4.2). Catalysed by CTP synthase: pyrG.
4. CTP <=> CDP. ATP + CDP <=> ADP + CTP (R00570, EC 2.7.4.6). Catalysed by nucleoside-diphosphate kinase: DLE54_08980.

Reaction sequence 23:
1. L-Aspartate <=> Iminoaspartate. L-Aspartate + Oxygen <=> Iminoaspartate + Hydrogen peroxide (R00481, EC 1.4.3.16). Catalysed by L-aspartate oxidase: nadB (DLE54_09270).
2. Iminoaspartate <=> Quinolinate. Quinolinate + 2 H2O + Orthophosphate <=> Iminoaspartate + Glycerone phosphate (R04292, EC 2.5.1.72). Catalysed by quinolinate synthase: DLE54_09265.
3. Quinolinate <=> Nicotinate D-ribonucleotide. Nicotinate D-ribonucleotide + Diphosphate + CO2 <=> Quinolinate + 5-Phospho-alpha-D-ribose 1-diphosphate (R03348, EC 2.4.2.19). Catalysed by nicotinate-nucleotide pyrophosphorylase (carboxylating): DLE54_09255.
4. Nicotinate D-ribonucleotide <=> Deamino-NAD+. ATP + Nicotinate D-ribonucleotide <=> Diphosphate + Deamino-NAD+ (R03005, EC 2.7.7.1, 2.7.7.18). Catalysed by nicotinate-nucleotide adenylyltransferase: nadD (DLE54_01745); HTH-type transcriptional regulator, transcriptional repressor of NAD biosynthesis genes: DLE54_10625; bifunctional NMN adenylyltransferase/nudix hydrolase: DLE54_08700.
5. Deamino-NAD+ <=> NAD+. ATP + Deamino-NAD+ + L-Glutamine + H2O <=> AMP + Diphosphate + NAD+ + L-Glutamate (R00257, EC 6.3.5.1). Catalysed by NAD+ synthase (glutamine-hydrolysing): DLE54_08855.

Reaction sequence 24:
1. D-Fructose 6-phosphate + D-Glyceraldehyde 3-phosphate <=> D-Erythrose 4-phosphate + D-Xylulose 5-phosphate (R01067, EC 2.2.1.1). Catalysed by transketolase: tkt (DLE54_07055).
2. D-Erythrose 4-phosphate + D-Fructose 6-phosphate <=> Sedoheptulose 7-phosphate + D-Glyceraldehyde 3-phosphate. Sedoheptulose 7-phosphate + D-Glyceraldehyde 3-phosphate <=> D-Erythrose 4-phosphate + D-Fructose 6-phosphate (R08575, EC 2.2.1.2). Catalysed by transaldolase: DLE54_06120.
3. Sedoheptulose 7-phosphate + D-Glyceraldehyde 3-phosphate <=> D-Ribose 5-phosphate + D-Xylulose 5-phosphate (R01641, EC 2.2.1.1). Catalysed by transketolase: tkt.
4. D-Xylulose 5-phosphate <=> D-Ribulose 5-phosphate. D-Ribulose 5-phosphate <=> D-Xylulose 5-phosphate (R01529, EC 5.1.3.1). Catalysed by ribulose-phosphate 3-epimerase: DLE54_03030.
5. D-Ribulose 5-phosphate <=> D-Ribose 5-phosphate. D-Ribose 5-phosphate <=> D-Ribulose 5-phosphate (R01056, EC 5.3.1.6). Catalysed by ribose 5-phosphate isomerase A: DLE54_03905.

Reaction sequence 25:
1. Pantothenate <=> D-4'-Phosphopantothenate. ATP + Pantothenate <=> ADP + D-4'-Phosphopantothenate (R03018, EC 2.7.1.33). Catalysed by type III pantothenate kinase: DLE54_01735.
2. D-4'-Phosphopantothenate <=> (R)-4'-Phosphopantothenoyl-L-cysteine. CTP + D-4'-Phosphopantothenate + L-Cysteine <=> CMP + Diphosphate + (R)-4'-Phosphopantothenoyl-L-cysteine (R04231, EC 6.3.2.5). Catalysed by phosphopantothenoylcysteine decarboxylase / phosphopantothenate---cysteine ligase: coaBC (DLE54_02530).
3. (R)-4'-Phosphopantothenoyl-L-cysteine <=> Pantetheine 4'-phosphate. (R)-4'-Phosphopantothenoyl-L-cysteine <=> Pantetheine 4'-phosphate + CO2 (R03269, EC 4.1.1.36). Catalysed by phosphopantothenoylcysteine decarboxylase / phosphopantothenate---cysteine ligase: coaBC.
4. Pantetheine 4'-phosphate <=> Dephospho-CoA. ATP + Pantetheine 4'-phosphate <=> Diphosphate + Dephospho-CoA (R03035, EC 2.7.7.3). Catalysed by pantetheine-phosphate adenylyltransferase: DLE54_09525.
5. Dephospho-CoA <=> CoA. ATP + Dephospho-CoA <=> ADP + CoA (R00130, EC 2.7.1.24). Catalysed by dephospho-CoA kinase: DLE54_00795.

Reaction sequence 26:
1. Pimeloyl-[acyl-carrier protein] <=> 8-Amino-7-oxononanoate. Pimeloyl-[acyl-carrier protein] + L-Alanine <=> 8-Amino-7-oxononanoate + Acyl-carrier protein + CO2 (R10124, EC 2.3.1.47). Catalysed by 8-amino-7-oxononanoate synthase: DLE54_11510.
2. New starting compound: Pimeloyl-CoA <=> 8-Amino-7-oxononanoate. Pimeloyl-CoA + L-Alanine <=> 8-Amino-7-oxononanoate + CoA + CO2 (R03210, EC 2.3.1.47). Catalysed by 8-amino-7-oxononanoate synthase: DLE54_11510.
3. 8-Amino-7-oxononanoate <=> 7,8-Diaminononanoate. S-Adenosyl-L-methionine + 8-Amino-7-oxononanoate <=> S-Adenosyl-4-methylthio-2-oxobutanoate + 7,8-Diaminononanoate (R03231, EC 2.6.1.62). Catalysed by adenosylmethionine---8-amino-7-oxononanoate aminotransferase: bioA (DLE54_05765).
4. 7,8-Diaminononanoate <=> Dethiobiotin. ATP + 7,8-Diaminononanoate + CO2 <=> ADP + Orthophosphate + Dethiobiotin (R03182, EC 6.3.3.3). Catalysed by dethiobiotin synthetase: bioD (DLE54_05745), DLE54_05760.

This pathway is Metabolic pathways - Psychrobacter sp. YP14.
KEGG pathway psyy01100
